AGORA2 Flavonifractor plautii ATCC 29863: Methionine and cysteine metabolism
Organism: Flavonifractor plautii ATCC 29863
15 reactions and 25 genes.

1. Adenosylhomocysteinase (AHC), EC 3.3.1.1
   S-Adenosyl-L-homocysteine + Water <-> Adenosine + L-homocysteine  (cytosol)
   Genes: g.26645.CDS.1805 or g.26645.CDS.3126

2. O-Acetyl-L-homoserine acetate-lyase (AHSERL3), EC 2.5.1.49
   O-Acetyl-L-homoserine + Reduced thioredoxin + thiosulfate(2-) <-> Acetate + proton + L-homocysteine + Sulfite + Oxidized thioredoxin  (cytosol)
   Genes: g.26645.CDS.816 or g.26645.CDS.1595

3. cysteine synthase (Thiosulfate) (CYSS3r), EC 2.5.1.47
   O-Acetyl-L-serine + Reduced thioredoxin + thiosulfate(2-) <-> Acetate + L-cysteine + proton + Sulfite + Oxidized thioredoxin  (cytosol)
   Genes: g.26645.CDS.1811 or g.26645.CDS.96 or g.26645.CDS.1429

4. Cystathionine Beta-Synthase (CYSTS), EC 4.2.1.22
   L-homocysteine + L-serine -> L-cystathionine + Water  (cytosol)
   Genes: 411475.3.1415_5.peg or 411475.3.1671_5.peg or 411475.3.246_5.peg

5. cystathionine b-lyase (CYSTL), EC 4.4.1.8
   L-cystathionine + Water -> L-homocysteine + Ammonium + Pyruvate  (cytosol)
   Genes: 411475.3.315_13.peg

6. 5-MethyltetrahydrofolateL-homocysteine S-methyltransferase (METSr), EC 2.1.1.13
   5-Methyltetrahydrofolate + L-homocysteine <-> proton + L-methionine + 5,6,7,8-Tetrahydrofolate  (cytosol)
   Genes: (g.26645.CDS.2011 or g.26645.CDS.740) or g.26645.CDS.875

7. Methionine Adenosyltransferase (METAT), EC 2.5.1.6
   ATP + Water + L-methionine -> S-Adenosyl-L-methionine + hydrogenphosphate + Diphosphate  (cytosol)
   Genes: g.26645.CDS.1990 or g.26645.CDS.1426

8. S-adenosylhomocysteine nucleosidase reversible (AHCYSNS_r), EC 3.2.2.9
   S-Adenosyl-L-homocysteine + Water <-> Adenine + S-Ribosyl-L-homocysteine  (cytosol)
   Genes: g.26645.CDS.1856 and g.26645.CDS.1856

9. O-acetylhomoserine (thiol)-lyase (AHSERL2), EC 2.5.1.49
   O-Acetyl-L-homoserine + Hydrogen sulfide -> Acetate + proton + L-homocysteine  (cytosol)
   Genes: 411475.3.1150.peg or 411475.3.237.peg

10. homoserine O-succinyltransferase (HSST), EC 2.3.1.46
   L-homoserine + Succinyl-CoA -> Coenzyme A + O-Succinyl-L-homoserine  (cytosol)
   Genes: 411475.3.1531.peg

11. O-succinylhomoserine lyase (H2S), irreversible (SHSL2), EC 4.2.99.9
   Hydrogen sulfide + O-Succinyl-L-homoserine -> proton + L-homocysteine + Succinate  (cytosol)
   Genes: g.26645.CDS.1595 or g.26645.CDS.816

12. 3-Mercaptolactate:NAD+ Oxidoreductase (MCLOR), EC 1.1.1.27
   3-Mercaptolactate + Nicotinamide adenine dinucleotide <-> proton + 3-mercaptopyruvate + Nicotinamide adenine dinucleotide - reduced  (cytosol)
   Genes: g.26645.CDS.1355

13. Serine acetyltransferase (EC 2.3.1.30) (SERATi)
   Acetyl-CoA + L-serine -> O-Acetyl-L-serine + Coenzyme A  (cytosol)
   Genes: 411475.3.2185_4.peg or 411475.3.2842_1.peg

14. cysteine synthase (CYSS), EC 2.5.1.47
   O-Acetyl-L-serine + Hydrogen sulfide -> Acetate + L-cysteine + proton  (cytosol)
   Genes: 411475.3.1415_5.peg or 411475.3.1671_5.peg or 411475.3.246_5.peg

15. L-Serine Ammonia-Lyase Ec:4.3.1.17 (r0060)
   L-serine -> Ammonium + Pyruvate  (cytosol)
   Genes: g.26645.CDS.871 and g.26645.CDS.518

Genes: g.26645.CDS.1805, g.26645.CDS.3126, g.26645.CDS.1856, 411475.3.1150.peg, 411475.3.237.peg, g.26645.CDS.816, g.26645.CDS.1595, 411475.3.1415_5.peg, 411475.3.1671_5.peg, 411475.3.246_5.peg, g.26645.CDS.1811, g.26645.CDS.96, g.26645.CDS.1429, 411475.3.315_13.peg, 411475.3.1531.peg, g.26645.CDS.1355, g.26645.CDS.1990, g.26645.CDS.1426, g.26645.CDS.2011, g.26645.CDS.740, g.26645.CDS.875, 411475.3.2185_4.peg, 411475.3.2842_1.peg, g.26645.CDS.871, g.26645.CDS.518